One subsystem of NP_bin_56_pep (JianfengLiu1/Biohydrogen_GEMs_iMeta), a genome-scale metabolic model of an organism or community that the file does not name: 39 reactions and 25 genes.
The model file names no subsystems; reactions are grouped by the subsystem or pathway that their identifiers have in BiGG, VMH, KEGG or MetaCyc, so a group may be only a fragment of its pathway.

reaction | equation | compartment | EC | gene rule | PMID
Adenosine hydrolase | Adenosine + H2O -> Adenine + D-Ribose | cytosol | 3.2.2.1, 3.2.2.7, 3.2.2.8 | NP_bin_56_GM000133 | -
Ribokinase | ATP + D-Ribose -> ADP + H+ + Alpha-D-Ribose 5-phosphate | cytosol | 2.7.1.15 | NP_bin_56_GM000063 | -
Phosphopentomutase | Alpha-D-Ribose 1-phosphate <-> Alpha-D-Ribose 5-phosphate | cytosol | 5.4.2.2, 5.4.2.7 | NP_bin_56_GM000830 | -
Alcohol dehydrogenase (methanol) | Methanol + NAD+ <-> Formaldehyde + H+ + NADH | cytosol | 1.1.1.244 | NP_bin_56_GM000121 | -
L-fucose isomerase | D Arabinose <-> D-Ribulose | cytosol | 5.3.1.3 | NP_bin_56_GM001178 | -
L-arabinose isomerase | L-Arabinose <-> L-Ribulose | cytosol | 5.3.1.4, 5.3.1.5 | - | -
L-ribulokinase (L-ribulose) | ATP + L-Ribulose -> ADP + H+ + L-Ribulose 5-phosphate | cytosol | 2.7.1.16 | NP_bin_56_GM001384 | -
L-ribulose-phosphate 4-epimerase | L-Ribulose 5-phosphate <-> D-Xylulose 5-phosphate | cytosol | 5.1.3.4 | - | -
3,5-cyclic-nucleotide phosphodiesterase | Cyclic diguanosine monophosphate + H2O -> 5-Phosphoguanylyl(3->5)guanosine + H+ | cytosol | - | NP_bin_56_GM000050 or NP_bin_56_GM000387 or NP_bin_56_GM000896 | -
Deoxyribokinase | ATP + Deoxyribose -> 2-Deoxy-D-ribose 5-phosphate + ADP + H+ | cytosol | 2.7.1.15 | NP_bin_56_GM000063 | -
Deoxyribose-phosphate aldolase | 2-Deoxy-D-ribose 5-phosphate -> Acetaldehyde + Glyceraldehyde 3-phosphate | cytosol | 4.1.2.4 | NP_bin_56_GM001735 | -
Tagatose-bisphosphate aldolase | D-Tagatose 1,6-biphosphate <-> Dihydroxyacetone phosphate + Glyceraldehyde 3-phosphate | cytosol | 4.1.2.40 | - | -
Alkaline phosphatase | Dihydroxyacetone phosphate + H2O -> Dihydroxyacetone + Phosphate | cytosol | 3.1.3.1, 3.1.3.2 | NP_bin_56_GM000403 or NP_bin_56_GM001243 | -
Glycerol-3-phosphate dehydrogenase (NADP) | Glycerol 3-phosphate + NADP+ <-> Dihydroxyacetone phosphate + H+ + NADPH | cytosol | 1.1.1.94 | NP_bin_56_GM001079 | -
Phosphopentomutase 2 (deoxyribose) | 2-Deoxy-D-ribose 1-phosphate <-> 2-Deoxy-D-ribose 5-phosphate | cytosol | 5.4.2.7 | NP_bin_56_GM000830 | -
Fructose-1-phosphate kinase | ATP + D-Fructose 1-phosphate -> ADP + D-Fructose 1,6-bisphosphate + H+ | cytosol | 2.7.1.56 | NP_bin_56_GM001264 | -
Galactokinase | ATP + D-Galactose <-> ADP + Alpha-D-Galactose 1-phosphate + H+ | cytosol | 2.7.1.6 | NP_bin_56_GM001848 | -
Hydroxypyruvate reductase (NADH) | H+ + Hydroxypyruvate + NADH -> (R)-Glycerate + NAD+ | cytosol | 1.1.1.26, 1.1.1.29, 1.1.1.81 | NP_bin_56_GM001188 | -
Hydroxypyruvate reductase (NADPH) | H+ + Hydroxypyruvate + NADPH -> (R)-Glycerate + NADP+ | cytosol | 1.1.1.79, 1.1.1.81 | NP_bin_56_GM001188 | -
Phosphofructokinase | ATP + D-Tagatose 6-phosphate -> ADP + H+ + D-Tagatose 1,6-biphosphate | cytosol | 2.7.1.11, 2.7.1.144, 2.7.1.56 | NP_bin_56_GM000489 or NP_bin_56_GM001264 | -
Phosphoglycolate phosphatase | 2-Phosphoglycolate + H2O -> Glycolate + Phosphate | cytosol | 3.1.3.18 | NP_bin_56_GM001292 | -
Glycolate oxidase | Glycolate + Menaquinone 8 -> Glyoxylate + Menaquinol 8 | cytosol | - | NP_bin_56_GM001374 and NP_bin_56_GM001375 | -
Phosphomannomutase | D-Mannose 1-phosphate <-> D-Mannose 6-phosphate | cytosol | 5.4.2.8 | NP_bin_56_GM001889 | -
Mannose-6-phosphate isomerase | D-Mannose 6-phosphate <-> D-Fructose 6-phosphate | cytosol | 5.3.1.8 | - | -
Phosphate acetyltransferase | Phosphate + Propanoyl-CoA -> CoA + Propanoyl phosphate | cytosol | 2.3.1.222, 2.3.1.8 | - | -
Propionate kinase | ADP + Propanoyl phosphate <-> ATP + Propionate (n-C3:0) | cytosol | 2.7.2.15 | NP_bin_56_GM000146 | -
Taurine dioxygenase | 2-Oxoglutarate + O2 + Taurine -> Aminoacetaldehyde + CO2 + H+ + Sulfite + Succinate | cytosol | 1.14.11.17 | - | -
UDPglucose 4-epimerase | UDPglucose <-> UDPgalactose | cytosol | 5.1.3.2 | NP_bin_56_GM001616 | -
Uridine hydrolase | H2O + Uridine -> D-Ribose + Uracil | cytosol | 3.2.2.3 | NP_bin_56_GM000133 | -
Xylose isomerase | D-Xylose <-> D-Xylulose | cytosol | 5.3.1.5 | - | -
Xylulokinase | ATP + D-Xylulose -> ADP + H+ + D-Xylulose 5-phosphate | cytosol | 2.7.1.17 | NP_bin_56_GM001404 | -
Amylomaltase (maltopentaose) | Maltose + Maltopentaose -> D-Glucose + Maltohexaose | cytosol | 2.4.1.25 | - | -
Maltodextrin glucosidase (maltohexaose) | H2O + Maltohexaose -> D-Glucose + Maltopentaose | cytosol | 3.2.1.20 | - | -
Maltooligosyltrehalose synthase (maltopentaose) | Maltopentaose -> Maltotriosyltrehalose | cytosol | - | - | -
Maltooligosyltrehalose trehalohydrolase (maltotriosyltrehalose) | H2O + Maltotriosyltrehalose -> Maltotriose + Trehalose | cytosol | - | - | -
Maltodextrin glucosidase (maltotriose) | H2O + Maltotriose -> D-Glucose + Maltose | cytosol | 3.2.1.20 | - | -
TREP | Phosphate + Trehalose -> D-Glucose 1-phosphate + D-Glucose | cytosol | - | - | -
Phenylacetate-CoA ligase | ATP + CoA + Phenylacetic acid -> AMP + Phenylacetyl-CoA + Diphosphate | cytosol | 6.2.1.30 | NP_bin_56_GM001150 | -
Phenylacetyl-CoA thioesterase | H2O + Phenylacetyl-CoA -> CoA + H+ + Phenylacetic acid | cytosol | - | - | -

Subsystem: Alternate Carbon Metabolism